Cardiolipin Biosynthesis CL(16:0/17:0/i-18:0/i-19:0) (SMP0223945)

Organism: Homo sapiens
Category: Metabolite Pathway / Metabolic

Description
Cardiolipin (CL) is an important component of the inner mitochondrial membrane where it constitutes about 20% of the total lipid composition. It is essential for the optimal function of numerous enzymes that are involved in mitochondrial energy metabolism (Wikipedia). Cardiolipin biosynthesis occurs mainly in the mitochondria, but there also exists an alternative synthesis route for CDP-diacylglycerol that takes place in the endoplasmic reticulum. This second route may supplement this pathway. All membrane-localized enzymes are coloured dark green in the image. First, dihydroxyacetone phosphate (or glycerone phosphate) from glycolysis is used by the cytosolic enzyme glycerol-3-phosphate dehydrogenase [NAD(+)] to synthesize sn-glycerol 3-phosphate. Second, the mitochondrial outer membrane enzyme glycerol-3-phosphate acyltransferase esterifies an acyl-group to the sn-1 position of sn-glycerol 3-phosphate to form 1-acyl-sn-glycerol 3-phosphate (lysophosphatidic acid or LPA). Third, the enzyme 1-acyl-sn-glycerol-3-phosphate acyltransferase converts LPA into phosphatidic acid (PA or 1,2-diacyl-sn-glycerol 3-phosphate) by esterifying an acyl-group to the sn-2 position of the glycerol backbone. PA is then transferred to the inner mitochondrial membrane to continue cardiolipin synthesis. Fourth, magnesium-dependent phosphatidate cytidylyltransferase catalyzes the conversion of PA into CDP-diacylglycerol. Fifth, CDP-diacylglycerol--glycerol-3-phosphate 3-phosphatidyltransferase synthesizes phosphatidylglycerophosphate (PGP). Sixth, phosphatidylglycerophosphatase and protein-tyrosine phosphatase dephosphorylates PGP to form phosphatidylglycerol (PG). Last, cardiolipin synthase catalyzes the synthesis of cardiolipin by transferring a phosphatidyl group from a second CDP-diacylglycerol to PG. It requires a divalent metal cation cofactor.

Reactions among these elements
1. Dihydroxyacetone phosphate + NADH => Glycerol 3-phosphate + NAD; enzyme: Glycerol-3-phosphate dehydrogenase [NAD(+)], cytoplasmic (GPD1)

Proteins
Glycerol-3-phosphate dehydrogenase [NAD(+)], cytoplasmic (GPD1, P21695); 1-Acyl-sn-glycerol-3-phosphate acyltransferase epsilon (AGPAT5, Q9NUQ2); Phosphatidate cytidylyltransferase 2 (CDS2, O95674); CDP-diacylglycerol--glycerol-3-phosphate 3-phosphatidyltransferase, mitochondrial (PGS1, Q32NB8); Phosphatidylglycerophosphatase and protein-tyrosine phosphatase 1 (PTPMT1, Q8WUK0); Cardiolipin synthase (CRLS1, Q9UJA2); Glycerol-3-phosphate acyltransferase

Genes in the diagram
GPAM

Metabolites
CDP-DG(i-18:0/i-19:0); Coenzyme A; Cytidine monophosphate; Cytidine triphosphate; Dihydroxyacetone phosphate; Glycerol 3-phosphate; Heptadecanoyl-CoA; Hydrogen Ion; LysoPA(16:0/0:0); NAD; NADH; PG(16:0/16:0); PGP(16:0/17:0); Phosphate; Pyrophosphate; Water

References
PMID 16678169, PMID 21173190, PMID 22409430, PMID 18238778, PMID 16460752, PMID 24549054, PMID 7772607, PMID 14702039, PMID 17974005